Organism: Saccharomyces cerevisiae S288C
Source: YMDB

Proteins:
Probable 1-acyl-sn-glycerol-3-phosphate acyltransferase (SLC1, YDL052C, P33333); Glycerol-3-phosphate O-acyltransferase 1 (GPT1, YBL011W, P32784); Glycerol-3-phosphate O-acyltransferase 2 (GPT2, YKR067W, P36148); Lysophospholipid acyltransferase (ALE1, YOR175C, Q08548); CDP-diacylglycerol--glycerol-3-phosphate 3-phosphatidyltransferase (PGS1, YCL004W, P25578); Phosphatidate cytidylyltransferase (CDS1, YBR029C, P38221); Cardiolipin synthase (CRD1, YDL142C, Q07560); Lipase 5 (TGL5, YOR081C, Q12043); Lipase 4 (TGL4, YKR089C, P36165); Phosphatidylglycerophosphatase GEP4, mitochondrial (GEP4, YHR100C, P38812); Taz1p (N1NWI7); Cld1p (N1P9W4); Mitochondrial distribution and morphology protein 35 (MDM35, YKL053C-A, O60200); Mitochondrial distribution and morphology protein 10 (MDM10, YAL010C, P18409); Maintenance of mitochondrial morphology protein 1 (MMM1, YLL006W, P41800); Mitochondrial distribution and morphology protein 34 (MDM34, YGL219C, P53083); Phosphatidate cytidylyltransferase, mitochondrial (TAM41, YGR046W, P53230); Protein UPS1, mitochondrial (UPS1, YLR193C, Q05776); Lysophosphatidic acid:oleoyl-CoA acyltransferase 1 (LOA1, YPR139C, Q06508); Mitochondrial distribution and morphology protein 12 (MDM12, YOL009C, Q92328)

Metabolites:
Coenzyme A; Glycerol 3-phosphate; Pyrophosphate; LPA(16:0/0:0); Cytidine triphosphate; Palmityl-CoA; Dihydroxyacetone phosphate; Cytidine monophosphate; NADPH; NADP; hexadec-2-enoyl-CoA; palmitoyl-CoA; hydron; water; phosphate; PA(16:0/16:1(9Z)); CL(10:0/18:0/18:0/22:1(11Z)); 1-MLCL(0:0/10:0/18:0/18:0); 2-MLCL(10:0/18:0/18:0/0:0); CDP-DG(10:0/18:0); CDP-DG(16:0/16:0); PA(10:0/18:0); PGP(16:0/16:0); PG(16:0/16:0); Glycerone phosphate

Reactions of these enzymes among the pathway's metabolites:
1. CDP-DG(16:0/16:0) + Glycerol 3-phosphate => PGP(16:0/16:0) + hydron + Cytidine monophosphate; enzyme: CDP-diacylglycerol--glycerol-3-phosphate 3-phosphatidyltransferase (PGS1)
2. PGP(16:0/16:0) + water => phosphate + PG(16:0/16:0); enzyme: Phosphatidylglycerophosphatase GEP4, mitochondrial (GEP4)
3. PG(16:0/16:0) + CDP-DG(16:0/16:0) => Cytidine monophosphate + Hydrogen Ion + CL(10:0/18:0/18:0/22:1(11Z)); enzyme: Cardiolipin synthase (CRD1)
4. CL(10:0/18:0/18:0/22:1(11Z)) => 1-MLCL(0:0/10:0/18:0/18:0); enzyme: Cld1p (N1P9W4)
5. PA(10:0/18:0) + Hydrogen Ion + Cytidine triphosphate => Pyrophosphate + CDP-DG(10:0/18:0); enzyme: Phosphatidate cytidylyltransferase (CDS1), Phosphatidate cytidylyltransferase, mitochondrial (TAM41)
6. CDP-DG(10:0/18:0) + Glycerol 3-phosphate => PGP(16:0/16:0) + Hydrogen Ion + Cytidine monophosphate; enzyme: CDP-diacylglycerol--glycerol-3-phosphate 3-phosphatidyltransferase (PGS1)
7. 2-MLCL(10:0/18:0/18:0/0:0) => CL(10:0/18:0/18:0/22:1(11Z)); enzyme: Taz1p (N1NWI7)

Pathway: Cardiolipin Biosynthesis CL(10:0/18:0/18:0/22:1(11Z)) (PW005622)